Fatty acid degradation in Geobacillus thermoleovorans CCB_US3_UF5
Subsystem of Path2Models BMID000000140560, a genome-scale metabolic model of Geobacillus thermoleovorans CCB_US3_UF5. It holds 20 reactions and 42 genes.
The model assigns no subsystems; reactions are grouped by the KEGG pathway of their KEGG reaction, so a group may be only a fragment of its pathway. Arrows are two-way because the pipeline did not curate directions.

- H2O + crotonoyl-CoA(4-) <=> (S)-3-hydroxybutanoyl-CoA(4-) in the intracellular. (S)-3-Hydroxybutanoyl-CoA hydro-lyase (EC 4.2.1.-, 4.2.1.116, 4.2.1.17, 4.2.1.55), encoded by GTCCBUS3UF5_23130 or GTCCBUS3UF5_30250 or MetaCyc_GJY8_1346_MONOMER or MetaCyc_GJY8_1902_MONOMER or MetaCyc_GJY8_2000_MONOMER or MetaCyc_GJY8_2046_MONOMER or MetaCyc_GJY8_2265_MONOMER or MetaCyc_GJY8_2372_MONOMER or MetaCyc_GJY8_2373_MONOMER or MetaCyc_GJY8_3089_MONOMER or MetaCyc_GJY8_3187_MONOMER.
- H(+) + NADH(2-) + acetoacetyl-CoA(4-) <=> (S)-3-hydroxybutanoyl-CoA(4-) + NAD(+) in the intracellular. (S)-3-Hydroxybutanoyl-CoA:NAD+ oxidoreductase (EC 1.1.1.157, 1.1.1.211, 1.1.1.35), encoded by GTCCBUS3UF5_33680 or GTCCBUS3UF5_15180 or GTCCBUS3UF5_23100 or GTCCBUS3UF5_38150.
- H(+) + NADH(2-) + 3-oxohexanoyl-CoA <=> (S)-3-hydroxyhexanoyl-CoA + NAD(+) in the intracellular. (S)-hydroxyhexanoyl-CoA:NAD+ oxidoreductase (EC 1.1.1.211, 1.1.1.35), encoded by GTCCBUS3UF5_33680.
- H2O + trans-hex-2-enoyl-CoA <=> (S)-3-hydroxyhexanoyl-CoA in the intracellular. (S)-Hydroxyhexanoyl-CoA hydro-lyase (EC 4.2.1.-, 4.2.1.17, 4.2.1.74), encoded by GTCCBUS3UF5_23130 or GTCCBUS3UF5_30250.
- H(+) + NADH(2-) + 3-oxooctanoyl-CoA <=> (S)-3-hydroxyoctanoyl-CoA + NAD(+) in the intracellular. (S)-hydroxyoctanoyl-CoA:NAD+ oxidoreductase (EC 1.1.1.211, 1.1.1.35), encoded by GTCCBUS3UF5_33680.
- H2O + trans-oct-2-enoyl-CoA <=> (S)-3-hydroxyoctanoyl-CoA in the intracellular. (S)-Hydroxyoctanoyl-CoA hydro-lyase (EC 4.2.1.17, 4.2.1.74), encoded by GTCCBUS3UF5_23130 or GTCCBUS3UF5_30250.
- H(+) + NADH(2-) + 3-oxodecanoyl-CoA <=> (S)-3-hydroxydecanoyl-CoA + NAD(+) in the intracellular. (S)-hydroxydecanoyl-CoA:NAD+ oxidoreductase (EC 1.1.1.211, 1.1.1.35), encoded by GTCCBUS3UF5_33680.
- H2O + trans-dec-2-enoyl-CoA <=> (S)-3-hydroxydecanoyl-CoA in the intracellular. (S)-Hydroxydecanoyl-CoA hydro-lyase (EC 4.2.1.17, 4.2.1.74), encoded by GTCCBUS3UF5_23130 or GTCCBUS3UF5_30250 or MetaCyc_GJY8_1346_MONOMER or MetaCyc_GJY8_1902_MONOMER or MetaCyc_GJY8_2000_MONOMER or MetaCyc_GJY8_2046_MONOMER or MetaCyc_GJY8_2265_MONOMER or MetaCyc_GJY8_2372_MONOMER or MetaCyc_GJY8_2373_MONOMER or MetaCyc_GJY8_3089_MONOMER or MetaCyc_GJY8_3187_MONOMER.
- H(+) + NADH(2-) + 3-oxolauroyl-CoA <=> (S)-3-hydroxylauroyl-CoA + NAD(+) in the intracellular. (S)-3-hydroxydodecanoyl-CoA:NAD+ oxidoreductase (EC 1.1.1.211, 1.1.1.35), encoded by GTCCBUS3UF5_33680.
- H2O + trans-dodec-2-enoyl-CoA(4-) <=> (S)-3-hydroxylauroyl-CoA in the intracellular. (S)-3-Hydroxydodecanoyl-CoA hydro-lyase (EC 4.2.1.17, 4.2.1.74), encoded by GTCCBUS3UF5_23130 or GTCCBUS3UF5_30250.
- H(+) + NADH(2-) + aldehyde <=> NAD(+) + a primary alcohol in the intracellular. primary_alcohol:NAD+ oxidoreductase (EC 1.1.1.1, 1.1.1.71), encoded by GTCCBUS3UF5_11120 or GTCCBUS3UF5_31190 or GTCCBUS3UF5_8140 or MetaCyc_GJY8_877_MONOMER or MetaCyc_GJY8_1264_MONOMER or MetaCyc_GJY8_3182_MONOMER.
- H(+) + NADH(2-) + 3-oxotetradecanoyl-CoA <=> (S)-3-hydroxytetradecanoyl-CoA + NAD(+) in the intracellular. (S)-3-Hydroxytetradecanoyl-CoA:NAD+ oxidoreductase (EC 1.1.1.211, 1.1.1.35), encoded by GTCCBUS3UF5_33680.
- H2O + trans-tetradec-2-enoyl-CoA <=> (S)-3-hydroxytetradecanoyl-CoA in the intracellular. (S)-3-Hydroxytetradecanoyl-CoA hydro-lyase (EC 4.2.1.17, 4.2.1.74), encoded by GTCCBUS3UF5_23130 or GTCCBUS3UF5_30250.
- H2O + aldehyde + NAD(+) <=> 2 H(+) + NADH(2-) + fatty acid anion in the intracellular. Aldehyde:NAD+ oxidoreductase (EC 1.2.1.3, 1.2.1.5), encoded by GTCCBUS3UF5_4760 or MetaCyc_GJY8_235_MONOMER or MetaCyc_GJY8_876_MONOMER or MetaCyc_GJY8_2267_MONOMER or MetaCyc_GJY8_2371_MONOMER or MetaCyc_GJY8_2401_MONOMER or MetaCyc_GJY8_3664_MONOMER.
- H(+) + NADH(2-) + 3-oxopalmitoyl-CoA(4-) <=> NAD(+) + (S)-3-hydroxypalmitoyl-CoA in the intracellular. (S)-3-Hydroxyhexadecanoyl-CoA:NAD+ oxidoreductase (EC 1.1.1.211, 1.1.1.35), encoded by GTCCBUS3UF5_33680.
- H2O + (E)-hexadec-2-enoyl-CoA <=> (S)-3-hydroxypalmitoyl-CoA in the intracellular. (S)-3-Hydroxyhexadecanoyl-CoA hydro-lyase (EC 4.2.1.17, 4.2.1.74), encoded by GTCCBUS3UF5_23130 or GTCCBUS3UF5_30250.
- H(+) + 2 a reduced rubredoxin + NAD(+) <=> NADH(2-) + 2 an oxidized rubredoxin in the intracellular. rubredoxin:NAD+ oxidoreductase (EC 1.18.1.1, 1.18.1.3, 1.18.1.4), no gene assigned.
- CoA + 3-oxohexanoyl-CoA <=> acetyl-CoA(4-) + butanoyl-CoA in the intracellular. butanoyl-CoA:acetyl-CoA C-butanoyltransferase (EC 2.3.1.155, 2.3.1.16, 2.3.1.9), encoded by GTCCBUS3UF5_19200 or GTCCBUS3UF5_38170.
- CoA + acetoacetyl-CoA(4-) <=> 2 acetyl-CoA(4-) in the intracellular. Acetyl-CoA:acetyl-CoA C-acetyltransferase (EC 2.3.1.16, 2.3.1.9), encoded by GTCCBUS3UF5_19200 or GTCCBUS3UF5_38170.
- diphosphate(3-) + AMP + palmitoyl-CoA <=> palmitate + CoA + ATP in the intracellular. Palmitate:CoA ligase (AMP-forming) (EC 6.2.1.12, 6.2.1.3), encoded by GTCCBUS3UF5_12050 or GTCCBUS3UF5_24170 or GTCCBUS3UF5_30270 or GTCCBUS3UF5_31270 or GTCCBUS3UF5_7420 or MetaCyc_GJY8_805_MONOMER or MetaCyc_GJY8_834_MONOMER or MetaCyc_GJY8_1568_MONOMER or MetaCyc_GJY8_1898_MONOMER or MetaCyc_GJY8_3091_MONOMER or MetaCyc_GJY8_3167_MONOMER or MetaCyc_GJY8_3203_MONOMER.

Genes: GTCCBUS3UF5_33680, GTCCBUS3UF5_15180, GTCCBUS3UF5_23100, GTCCBUS3UF5_38150, GTCCBUS3UF5_23130, GTCCBUS3UF5_30250, MetaCyc_GJY8_1346_MONOMER, MetaCyc_GJY8_1902_MONOMER, MetaCyc_GJY8_2000_MONOMER, MetaCyc_GJY8_2046_MONOMER, MetaCyc_GJY8_2265_MONOMER, MetaCyc_GJY8_2372_MONOMER, MetaCyc_GJY8_2373_MONOMER, MetaCyc_GJY8_3089_MONOMER, MetaCyc_GJY8_3187_MONOMER, GTCCBUS3UF5_19200, GTCCBUS3UF5_38170, GTCCBUS3UF5_11120, GTCCBUS3UF5_31190, GTCCBUS3UF5_8140, MetaCyc_GJY8_877_MONOMER, MetaCyc_GJY8_1264_MONOMER, MetaCyc_GJY8_3182_MONOMER, GTCCBUS3UF5_4760, MetaCyc_GJY8_235_MONOMER, MetaCyc_GJY8_876_MONOMER, MetaCyc_GJY8_2267_MONOMER, MetaCyc_GJY8_2371_MONOMER, MetaCyc_GJY8_2401_MONOMER, MetaCyc_GJY8_3664_MONOMER, GTCCBUS3UF5_12050, GTCCBUS3UF5_24170, GTCCBUS3UF5_30270, GTCCBUS3UF5_31270, GTCCBUS3UF5_7420, MetaCyc_GJY8_805_MONOMER, MetaCyc_GJY8_834_MONOMER, MetaCyc_GJY8_1568_MONOMER, MetaCyc_GJY8_1898_MONOMER, MetaCyc_GJY8_3091_MONOMER, MetaCyc_GJY8_3167_MONOMER, MetaCyc_GJY8_3203_MONOMER